Reactions with no subsystem in Achromobacter xylosoxidans
Subsystem of Achromobacter xylosoxidans GCA_001558755.2 (cristalzucsd/Achromobacter_xylosoxidans), a genome-scale metabolic model of Achromobacter xylosoxidans. It holds 19 reactions and 9 genes.

- 2 H+ + 2 Superoxide anion -> O2 + Hydrogen peroxide in the periplasm. Superoxide dismutase (EC 1.15.1.1), encoded by G_AMG34894__46__2 [AMG34894.2] or G_AMG34894__46__2 [AMG34894.2] or G_AMG39891__46__1 [AMG39891.1] or G_AMG40352__46__1 [AMG40352.1]. Rhea 20696, 20699; KEGG R00275; MetaNetX MNXR104498.
- Protein disulfide isomerase II (oxidized) + 2 Reduced glutathione -> Protein disulfide isomerase II (reduced) + Oxidized glutathione in the periplasm. DsbC:glutathione thiotransferase, encoded by G_AMG37552__46__1 [AMG37552.1]. MetaNetX MNXR97793.
- H+ + Hydrogen peroxide + Nicotinamide adenine dinucleotide - reduced -> Nicotinamide adenine dinucleotide + 2 H2O in the cytoplasm. NADH peroxidase (EC 1.11.1.1), encoded by G_AMG39039__46__1 [AMG39039.1]. Rhea 18510, 18511; KEGG R00090; MetaNetX MNXR101879.
- H2O + L alanylglycine <-> L-Alanine + Glycine in the cytoplasm. Aminopeptidase, no gene assigned.
- 0.000714625 10-Formyltetrahydrofolate [cytoplasm] + 0.000714625 Pyridoxal 5'-phosphate [cytoplasm] + 0.000492846 Two disacharide linked murein units, tripeptide crosslinked tetrapeptide (A2pm->D-ala) (middle of chain) [periplasm] + 0.192098 L-Threonine [cytoplasm] + 0.000714625 Reduced glutathione [cytoplasm] + 0.000714625 Thiamine diphosphate [cytoplasm] + 0.000255337 Nickel [cytoplasm] + 0.000546247 Manganese [cytoplasm] + 2.24322e-05 Molybdopterin guanine dinucleotide [cytoplasm] + 0.000714625 Siroheme [cytoplasm] + 0.279582 L-Serine [cytoplasm] + 0.176177 CTP [cytoplasm] + 0.000894083 Acetyl-CoA [cytoplasm] + 0.237993 L-Arginine [cytoplasm] + 0.315858 L-Aspartate [cytoplasm] + 0.00109567 Two linked disacharide tripeptide murein units (uncrosslinked, middle of chain) [periplasm] + 0.000714625 5-Methyltetrahydrofolate [cytoplasm] + 0.00586762 Nicotinamide adenine dinucleotide [cytoplasm] + 0.00685773 Magnesium [cytoplasm] + 0.438244 L-Methionine [cytoplasm] + 0.010287 Ammonium [cytoplasm] + 0.000714625 Chorismate [cytoplasm] + 0.000269566 Zinc [cytoplasm] + 0.000714625 Ubiquinol-8 [cytoplasm] + 0.550902 L-Tyrosine [cytoplasm] + 0.0116256 L-Cysteine [cytoplasm] + 0.000714625 S-Adenosyl-L-methionine [cytoplasm] + 0.280834 L-Tryptophan [cytoplasm] + 0.111063 L-Lysine [cytoplasm] + 75.4606 ATP [cytoplasm] + 0.000714625 5,6,7,8-Tetrahydrofolate [cytoplasm] + 0.0197853 DTTP [cytoplasm] + 0.126409 Phosphatidylethanolamine (dihexadecanoyl, n-C16:0) [periplasm] + 0.0303372 Phosphatidylglycerol (dihexadecanoyl, n-C16:0) [periplasm] + 0.302691 Glycogen [cytoplasm] + 0.0417704 DCTP [cytoplasm] + 0.00842653 Cardiolipin (tetrahexadecanoyl, n-C16:0) [periplasm] + 0.000282021 Cardiolipin (tetraoctadec-11-enoyl, n-C18:1) [periplasm] + 0.00423127 Phosphatidylethanolamine (dioctadec-11-enoyl, n-C18:1) [periplasm] + 1.97629e-05 Co2+ [cytoplasm] + 0.0834495 UTP [cytoplasm] + 0.154303 Potassium [cytoplasm] + 0.00530832 Fe2+ [cytoplasm] + 0.0197611 DATP [cytoplasm] + 0.00143246 Nicotinamide adenine dinucleotide phosphate [cytoplasm] + 0.169985 L-Glutamate [cytoplasm] + 0.385286 L-Isoleucine [cytoplasm] + 0.000714625 Heme O [cytoplasm] + 0.00438347 Two linked disacharide tetrapeptide murein units (uncrosslinked, middle of chain) [periplasm] + 0.0839953 L-Glutamine [cytoplasm] + 0.00101551 Phosphatidylglycerol (dioctadec-11-enoyl, n-C18:1) [periplasm] + 0.00617235 Iron (Fe3+) [cytoplasm] + 2.24322e-05 Molybdopterin cytosine dinucleotide [cytoplasm] + 0.166992 L-Alanine [cytoplasm] + 0.537977 L-Phenylalanine [cytoplasm] + 0.000714625 5,10-Methylenetetrahydrofolate [cytoplasm] + 0.000560476 Copper [cytoplasm] + 0.000176253 Undecaprenyl diphosphate [cytoplasm] + 0.0152015 KDO(2)-lipid IV(A) [extracellular] + 70.457 H2O [cytoplasm] + 0.00411464 Calcium [cytoplasm] + 0.0813022 Glycine [cytoplasm] + 9.93425e-05 Malonyl CoA [cytoplasm] + 0.00443805 Two disacharide linked murein units, tetrapeptide corsslinked tetrapeptide (A2pm->D-ala) (middle of chain) [periplasm] + 0.00411464 Chloride [cytoplasm] + 0.00802618 Phosphatidylethanolamine (dihexadec-9enoyl, n-C16:1) [periplasm] + 0.00822014 L-Histidine [cytoplasm] + 2.05534e-05 [2Fe-2S] iron-sulfur cluster [cytoplasm] + 0.000714625 Riboflavin [cytoplasm] + 0.00192628 Phosphatidylglycerol (dihexadec-9-enoyl, n-C16:1) [periplasm] + 0.00342926 Sulfate [cytoplasm] + 0.106617 Putrescine [cytoplasm] + 0.17603 GTP [cytoplasm] + 6.4092e-06 Biotin [cytoplasm] + 0.000714625 Protoheme [cytoplasm] + 0.00107354 Nicotinamide adenine dinucleotide phosphate - reduced [cytoplasm] + 0.241178 L-Valine [cytoplasm] + 0.319096 L-Proline [cytoplasm] + 5.53361e-06 Molybdate [cytoplasm] + 0.000205534 [4Fe-4S] iron-sulfur cluster [cytoplasm] + 0.000144207 Nicotinamide adenine dinucleotide - reduced [cytoplasm] + 0.00184585 Coenzyme A [cytoplasm] + 0.192098 L-Asparagine [cytoplasm] + 0.315858 L-Leucine [cytoplasm] + 0.00054824 Three disacharide linked murein units (tetrapeptide crosslinked tetrapeptide (A2pm->D-ala) & tetrapeptide corsslinked tetrapeptide (A2pm->D-ala)) (middle of chain) [periplasm] + 0.0417354 DGTP [cytoplasm] + 0.000714625 Flavin adenine dinucleotide oxidized [cytoplasm] + 0.000314051 Succinyl-CoA [cytoplasm] + 0.000535079 Cardiolipin (tetrahexadec-9-enoyl, n-C16:1) [periplasm] -> 75.3772 H+ [cytoplasm] + 75.3772 ADP [cytoplasm] + 75.3741 Phosphate [cytoplasm] + 0.642056 Diphosphate [cytoplasm]. E. coli biomass objective function (iML1515) - core - with 75.37 GAM estimate, no gene assigned.
- H2O + Ala Gln <-> L-Glutamine + L-Alanine in the cytoplasm. Aminopeptidase, no gene assigned.
- H2O + Ala L glu L <-> L-Glutamate + L-Alanine in the cytoplasm. Aminopeptidase, no gene assigned.
- H2O + Ala His <-> L-Alanine + L-Histidine in the cytoplasm. Aminopeptidase, no gene assigned.
- H2O + Ala Leu <-> L-Alanine + L-Leucine in the cytoplasm. Aminopeptidase, no gene assigned.
- H2O + Ala L Thr L <-> L-Threonine + L-Alanine in the cytoplasm. Aminopeptidase, no gene assigned.
- H2O + Met L ala L <-> L-Methionine + L-Alanine in the cytoplasm. Aminopeptidase, no gene assigned.
- 0.000223 10-Formyltetrahydrofolate [cytoplasm] + 0.000223 Pyridoxal 5'-phosphate [cytoplasm] + 0.000605 Two disacharide linked murein units, tripeptide crosslinked tetrapeptide (A2pm->D-ala) (middle of chain) [periplasm] + 0.246506 L-Threonine [cytoplasm] + 0.000223 Adenosylcobalamin [cytoplasm] + 0.000223 Reduced glutathione [cytoplasm] + 0.000223 Thiamine diphosphate [cytoplasm] + 0.000307 Nickel [cytoplasm] + 0.000658 Manganese [cytoplasm] + 7e-06 Molybdopterin guanine dinucleotide [cytoplasm] + 0.000223 Siroheme [cytoplasm] + 0.209684 L-Serine [cytoplasm] + 0.129799 CTP [cytoplasm] + 0.000279 Acetyl-CoA [cytoplasm] + 0.28742 L-Arginine [cytoplasm] + 0.234232 L-Aspartate [cytoplasm] + 0.001345 Two linked disacharide tripeptide murein units (uncrosslinked, middle of chain) [periplasm] + 0.000223 5-Methyltetrahydrofolate [cytoplasm] + 0.001787 Nicotinamide adenine dinucleotide [cytoplasm] + 0.008253 Magnesium [cytoplasm] + 0.149336 L-Methionine [cytoplasm] + 0.012379 Ammonium [cytoplasm] + 0.000223 Chorismate [cytoplasm] + 0.000324 Zinc [cytoplasm] + 0.000223 Ubiquinol-8 [cytoplasm] + 0.133993 L-Tyrosine [cytoplasm] + 0.088988 L-Cysteine [cytoplasm] + 0.000223 S-Adenosyl-L-methionine [cytoplasm] + 0.055234 L-Tryptophan [cytoplasm] + 0.333448 L-Lysine [cytoplasm] + 75.5522 ATP [cytoplasm] + 0.000223 5,6,7,8-Tetrahydrofolate [cytoplasm] + 0.024805 DTTP [cytoplasm] + 0.044164 Phosphatidylethanolamine (dihexadecanoyl, n-C16:0) [periplasm] + 0.010599 Phosphatidylglycerol (dihexadecanoyl, n-C16:0) [periplasm] + 0.154187 Glycogen [cytoplasm] + 0.025612 DCTP [cytoplasm] + 0.002944 Cardiolipin (tetrahexadecanoyl, n-C16:0) [periplasm] + 0.00118 Cardiolipin (tetraoctadec-11-enoyl, n-C18:1) [periplasm] + 0.008151 Core oligosaccharide lipid A [extracellular] + 0.017704 Phosphatidylethanolamine (dioctadec-11-enoyl, n-C18:1) [periplasm] + 2.4e-05 Co2+ [cytoplasm] + 0.140101 UTP [cytoplasm] + 0.18569 Potassium [cytoplasm] + 0.006388 Fe2+ [cytoplasm] + 0.024805 DATP [cytoplasm] + 0.000112 Nicotinamide adenine dinucleotide phosphate [cytoplasm] + 0.255712 L-Glutamate [cytoplasm] + 0.006744 Spermidine [cytoplasm] + 0.282306 L-Isoleucine [cytoplasm] + 0.000223 Heme O [cytoplasm] + 0.005381 Two linked disacharide tetrapeptide murein units (uncrosslinked, middle of chain) [periplasm] + 0.255712 L-Glutamine [cytoplasm] + 0.004249 Phosphatidylglycerol (dioctadec-11-enoyl, n-C18:1) [periplasm] + 0.007428 Iron (Fe3+) [cytoplasm] + 7e-06 Molybdopterin cytosine dinucleotide [cytoplasm] + 0.499149 L-Alanine [cytoplasm] + 0.180021 L-Phenylalanine [cytoplasm] + 0.000223 5,10-Methylenetetrahydrofolate [cytoplasm] + 0.000223 2-Demethylmenaquinol 8 [cytoplasm] + 0.000674 Copper [cytoplasm] + 3e-06 Lipoate (protein bound) [cytoplasm] + 5.5e-05 Undecaprenyl diphosphate [cytoplasm] + 70.0288 H2O [cytoplasm] + 0.004952 Calcium [cytoplasm] + 0.595297 Glycine [cytoplasm] + 3.1e-05 Malonyl CoA [cytoplasm] + 0.005448 Two disacharide linked murein units, tetrapeptide corsslinked tetrapeptide (A2pm->D-ala) (middle of chain) [periplasm] + 0.000223 Menaquinol 8 [cytoplasm] + 0.004952 Chloride [cytoplasm] + 0.03435 Phosphatidylethanolamine (dihexadec-9enoyl, n-C16:1) [periplasm] + 0.092056 L-Histidine [cytoplasm] + 2.5e-05 [2Fe-2S] iron-sulfur cluster [cytoplasm] + 0.000223 Riboflavin [cytoplasm] + 0.008244 Phosphatidylglycerol (dihexadec-9-enoyl, n-C16:1) [periplasm] + 0.004126 Sulfate [cytoplasm] + 0.03327 Putrescine [cytoplasm] + 0.209121 GTP [cytoplasm] + 2e-06 Biotin [cytoplasm] + 0.000223 Protoheme [cytoplasm] + 0.000335 Nicotinamide adenine dinucleotide phosphate - reduced [cytoplasm] + 0.411184 L-Valine [cytoplasm] + 0.214798 L-Proline [cytoplasm] + 7e-06 Molybdate [cytoplasm] + 0.000248 [4Fe-4S] iron-sulfur cluster [cytoplasm] + 4.5e-05 Nicotinamide adenine dinucleotide - reduced [cytoplasm] + 0.000168 Coenzyme A [cytoplasm] + 0.234232 L-Asparagine [cytoplasm] + 0.437778 L-Leucine [cytoplasm] + 0.000223 Enterochelin [cytoplasm] + 0.000673 Three disacharide linked murein units (tetrapeptide crosslinked tetrapeptide (A2pm->D-ala) & tetrapeptide corsslinked tetrapeptide (A2pm->D-ala)) (middle of chain) [periplasm] + 0.025612 DGTP [cytoplasm] + 0.000223 Flavin adenine dinucleotide oxidized [cytoplasm] + 9.8e-05 Succinyl-CoA [cytoplasm] + 0.00229 Cardiolipin (tetrahexadec-9-enoyl, n-C16:1) [periplasm] -> 75.3772 H+ [cytoplasm] + 75.3772 ADP [cytoplasm] + 75.3732 Phosphate [cytoplasm] + 0.749831 Diphosphate [cytoplasm]. E. coli biomass objective function (iML1515) - WT - with 75.37 GAM estimate, no gene assigned.
- H2O + Gly Met <-> L-Methionine + Glycine in the cytoplasm. Aminopeptidase, no gene assigned.
- H2O + Gly Gln <-> L-Glutamine + Glycine in the cytoplasm. Aminopeptidase, no gene assigned.
- Fused thiol:disulfide interchange protein (oxidized) + Reduced thioredoxin -> Fused thiol:disulfide interchange protein (reduced) + Oxidized thioredoxin in the cytoplasm. DsbD reductase, encoded by G_AMG40202__46__1 [AMG40202.1] and G_AMG38071__46__2 [AMG38071.2]. MetaNetX MNXR97794.
- 2 Reduced glutathione + Glutaredoxin (oxidized) -> Glutaredoxin (reduced) + Oxidized glutathione in the cytoplasm. Glutaredoxin reductase (EC 1.8.4.2), encoded by G_AMG38071__46__2 [AMG38071.2]. MetaNetX MNXR100431.
- Periplasmic disulfide isomerase/thiol-disulphide oxidase (oxidized) + 2 Reduced glutathione -> Oxidized glutathione + Periplasmic disulfide isomerase/thiol-disulphide oxidase (reduced) in the periplasm. DsbG:glutathione thiotransferase, encoded by G_AMG40369__46__2 [AMG40369.2]. MetaNetX MNXR97795.
- Pyruvate + H+ + Hydroxylamine -> H2O + Pyruvic oxime in the periplasm. Pyruvate oximation, spontaneous (no gene).
- O2 + Pyruvic oxime -> Pyruvate + 2 H+ + Nitrite in the periplasm. Pyruvic oxime dioxygenase, encoded by G_AMG35853__46__1 [AMG35853.1].

Genes: G_AMG34894__46__2, G_AMG39891__46__1, G_AMG40352__46__1, G_AMG37552__46__1, G_AMG39039__46__1, G_AMG40202__46__1, G_AMG38071__46__2, G_AMG40369__46__2, G_AMG35853__46__1